Organism: Homo sapiens
Category: Metabolic

## Summary
A triglyceride (TG, triacylglycerol, TAG, or triacylglyceride) is an ester derived from glycerol and three fatty acids. Triglycerides are the main constituents of body fat in humans and other animals, as well as vegetable fat. They are also present in the blood to enable the bidirectional transference of adipose fat and blood glucose from the liver, and are a major component of human skin oils. (Wikipedia) De novo biosynthesis of triglycerides is also known as the phosphatidic acid pathway, and it is mainly associated with the liver and adipose tissue. All membrane-localized enzymes are coloured dark green in the image. First, dihydroxyacetone phosphate (or glycerone phosphate) from glycolysis is used by the cytosolic enzyme glycerol-3-phosphate dehydrogenase [NAD(+)] to synthesize sn-glycerol 3-phosphate. Second, the mitochondrial outer membrane enzyme glycerol-3-phosphate acyltransferase esterifies an acyl-group to the sn-1 position of sn-glycerol 3-phosphate to form 1-acyl-sn-glycerol 3-phosphate (lysophosphatidic acid or LPA). The next three steps are localized to the endoplasmic reticulum membrane. The enzyme 1-acyl-sn-glycerol-3-phosphate acyltransferase converts LPA into phosphatidic acid (1,2-diacyl-sn-glycerol 3-phosphate) by esterifying an acyl-group to the sn-2 position of the glycerol backbone. Next, magnesium-dependent phosphatidate phosphatase catalyzes the conversion of phosphatidic acid into diacylglycerol. Last, the enzyme diacylglycerol O-acyltransferase synthesizes triacylglycerol from diacylglycerol and a fatty acyl-CoA.

## Proteins
Glycerol-3-phosphate acyltransferase 1, mitochondrial (GPAM, Q9HCL2); Glycerol-3-phosphate dehydrogenase [NAD(+)], cytoplasmic (GPD1, P21695); 1-acyl-sn-glycerol-3-phosphate acyltransferase alpha (AGPAT1, Q99943); Diacylglycerol O-acyltransferase 1 (DGAT1, O75907); Phosphatidate phosphatase LPIN1 (LPIN1, Q14693)

## Metabolites
Anteisotridecanoyl-CoA; Coenzyme A; DG(21:0/i-14:0/0:0); Dihydroxyacetone phosphate; Glycerol 3-phosphate; Heneicosanoyl-CoA; Hydrogen Ion; Isotetradecanoyl-CoA; LPA(21:0/0:0); NAD; NADH; PA(21:0/i-14:0); Phosphate; TG(21:0/i-14:0/a-13:0); Water

## Reactions and transport
1. NADH + Dihydroxyacetone phosphate + Hydrogen Ion => NAD + Glycerol 3-phosphate; catalysed by Glycerol-3-phosphate dehydrogenase [NAD(+)], cytoplasmic (GPD1)
2. Heneicosanoyl-CoA + Glycerol 3-phosphate => Coenzyme A + LPA(21:0/0:0); catalysed by Glycerol-3-phosphate acyltransferase 1, mitochondrial (GPAM)
3. LPA(21:0/0:0) + Isotetradecanoyl-CoA => Coenzyme A + PA(21:0/i-14:0); catalysed by 1-acyl-sn-glycerol-3-phosphate acyltransferase alpha (AGPAT1)
4. Water + PA(21:0/i-14:0) => DG(21:0/i-14:0/0:0) + Phosphate; catalysed by Phosphatidate phosphatase LPIN1 (LPIN1)
5. Anteisotridecanoyl-CoA + DG(21:0/i-14:0/0:0) => Coenzyme A + TG(21:0/i-14:0/a-13:0); catalysed by Diacylglycerol O-acyltransferase 1 (DGAT1)

## Linked pathways
Glycolysis via Dihydroxyacetone phosphate

## References
PMID 18238778, PMID 21873652, PMID 16214399, PMID 8944226, PMID 24549054, PMID 7772607, PMID 14702039, PMID 17974005

Pathway: De Novo Triacylglycerol Biosynthesis TG(21:0/i-14:0/a-13:0) (SMP0035733, PW036635)